28035.8 (emmamglass/ProbioticsAndWomensHealth): Propanoate metabolism
Organism: Staphylococcus lugdunensis
6 reactions and 9 genes.
The model file names no subsystems; reactions are grouped by the subsystem or pathway that their identifiers have in BiGG, VMH, KEGG or MetaCyc, so a group may be only a fragment of its pathway.
Identifiers like slg:SLGD_01199 are KEGG genes, often of other species, which seem to stand in for this genome's matching genes.

- Propionate + ATP → Propionyladenylate + PPi in the cytosol. ATP:propanoate adenyltransferase (EC 6.2.1.1, 6.2.1.17), encoded by slg:SLGD_01199 or slg:SLGD_00376.
- CoA + Propionyladenylate ⇌ AMP + H+ + Propionyl-CoA in the cytosol. Propionyladenylate:Coa Propionyltransferase (EC 6.2.1.1, 6.2.1.17), encoded by slg:SLGD_01199 or slg:SLGD_00376.
- CoA + 2-Oxobutyrate ⇌ Propionyl-CoA + Formate in the cytosol. 2-Oxobutanoate formate lyase (EC 2.3.1.-, 2.3.1.54), encoded by slg:SLGD_00171.
- Phosphate + Propionyl-CoA ⇌ Propionyl phosphate + CoA in the cytosol. PTAALT-RXN (EC 2.3.1.-, 2.3.1.222, 2.3.1.8), encoded by lul:LPB138_03740 or slg:SLGD_02297.
- ATP + Propionate ⇌ ADP + Propionyl phosphate in the cytosol. ATP:propanoate phosphotransferase (EC 2.7.2.1, 2.7.2.15), encoded by achr:C2U31_11105 or slg:SLGD_01219.
- 2-Hydroxybutyrate + NAD ⇌ NADH + H+ + 2-Oxobutyrate in the cytosol. 2-Hydroxybutyrate:NAD+ oxidoreductase (EC 1.1.1.27), encoded by slg:SLGD_00459 or slg:SLGD_00048.

Genes: slg:SLGD_00171, slg:SLGD_01199, slg:SLGD_00376, slg:SLGD_00459, slg:SLGD_00048, lul:LPB138_03740, slg:SLGD_02297, achr:C2U31_11105, slg:SLGD_01219